Pathway: Sulfur relay system - Pseudomonas sp. HS6
KEGG pathway pshs04122
Organism: Pseudomonas sp. HS6 (Prokaryotes > Bacteria > other Gammaproteobacteria > Pseudomonas)
The steps and any description are KEGG's general ones. This genome's genes are matched to them by orthology.
Class: Genetic Information Processing > Folding, sorting and degradation

Ubiquitin and ubiquitin-like proteins (Ubls) are signalling messengers that control many cellular functions, such as cell proliferation, apoptosis, and DNA repair. It is suggested that Ub-protein modification evolved from prokaryotic sulfurtransfer systems. Molybdenum cofactor (Moco) and thiamin are sulfur-containing cofactors whose biosynthesis includes a key sulfur transfer step that uses unique sulfur carrier proteins, MoaD and ThiS. Ubiquitin, MoaD, and ThiS are all structurally related proteins whose C-termini are activated through adenylation by homologous E1-like enzymes. s2T biosynthesis may share similar chemistry with Moco and thiamin synthesis. In Saccharomyces cerevisiae, Urm1 and Uba4 function as part of a ubl protein conjugation system, though they have sequence homology to bacterial sulfur-transfer enzymes and the ability to function in sulfur transfer.

## Interactions and regulation (reference wiring, genes placed by orthology)
JJN09_13075 [iscS]/JJN09_18415 [iscS] activates JJN09_15935 [TST]/JJN09_21320 [TST].
JJN09_13075 [iscS]/JJN09_18415 [iscS] activates tusA/JJN09_00525 [tusA].
tusA/JJN09_00525 [tusA] activates tusD.
tusD activates tusC and JJN09_08940 [tusE].
JJN09_08940 [tusE] activates mnmA by binding.
JJN09_02515 [moaD]/JJN09_11555 [moaD] binds JJN09_27980 [moeB].
JJN09_02515 [moaD]/JJN09_11555 [moaD] activates moaE.
JJN09_13075 [iscS]/JJN09_18415 [iscS] activates JJN09_27980 [moeB].
tusB activates tusC.
JJN09_13075 [iscS]/JJN09_18415 [iscS] activates thiI.

## Genes
JJN09_13075: IscS subfamily cysteine desulfurase [K04487; EC 2.8.1.7]
JJN09_18415: aminotransferase class V-fold PLP-dependent enzyme [K04487; EC 2.8.1.7]
JJN09_15935: sulfurtransferase [K01011; EC 2.8.1.1, 2.8.1.2]
JJN09_21320: sulfurtransferase [K01011; EC 2.8.1.1, 2.8.1.2]
JJN09_00525: sulfurtransferase TusA family protein [K04085; EC 2.8.1.-]
tusA (JJN09_10865): sulfurtransferase TusA [K04085; EC 2.8.1.-]
tusB (JJN09_08935): sulfurtransferase complex subunit TusB [K07237]
tusC (JJN09_08930): sulfurtransferase complex subunit TusC [K07236]
tusD (JJN09_08925): sulfurtransferase complex subunit TusD [K07235; EC 2.8.1.-]
[EC:2.8.1.-]
JJN09_08940: TusE/DsrC/DsvC family sulfur relay protein [K11179; EC 2.8.1.-]
mnmA (JJN09_09030): tRNA 2-thiouridine(34) synthase MnmA [K00566; EC 2.8.1.13]
moaE (JJN09_02510): molybdopterin synthase catalytic subunit MoaE [K03635; EC 2.8.1.12]
moaE (JJN09_11550): molybdopterin synthase catalytic subunit MoaE [K03635; EC 2.8.1.12]
moaA (JJN09_08120): GTP 3',8-cyclase MoaA [K03639; EC 4.1.99.22]
JJN09_17215: radical SAM protein [K03639; EC 4.1.99.22]
JJN09_02515: MoaD/ThiS family protein [K03636]
JJN09_11555: MoaD/ThiS family protein [K03636]
JJN09_27980: molybdopterin-synthase adenylyltransferase MoeB [K21029; EC 2.7.7.80]
moaC (JJN09_02520): cyclic pyranopterin monophosphate synthase MoaC [K03637; EC 4.6.1.17]
moaC (JJN09_11560): cyclic pyranopterin monophosphate synthase MoaC [K03637; EC 4.6.1.17]
moaB (JJN09_11575): molybdenum cofactor biosynthesis protein [K03638; EC 2.7.7.75]
moaB (JJN09_18140): molybdenum cofactor biosynthesis protein [K03638; EC 2.7.7.75]
thiI (JJN09_25180): tRNA 4-thiouridine(8) synthase ThiI [K03151; EC 2.8.1.4]
thiS (JJN09_21255): sulfur carrier protein ThiS [K03154]
